Dicarboxylic acid biosynthesis (C12DCA) in an organism or community that the file does not name
Subsystem of bit25955-sup-0003-suppdata-s3 (SifIngi/adipic_acid_cell_factory_design), a genome-scale metabolic model of an organism or community that the file does not name. It holds 4 reactions.

1. Dicarboxylic-acid--CoA ligase (dodecandioate)
   Coenzyme A + ATP + Dodecanedioate <-> Dodecanedioyl-Coa + AMP + Diphosphate  (peroxisome)

2. Dodecanoate hydroxylase
   H+ + O2 + Nicotinamide adenine dinucleotide phosphate - reduced + Dodecanoate (n-C12:0) -> H2O + Nicotinamide adenine dinucleotide phosphate + -hydroxy-dodecanoate  (cytoplasm)

3. Fatty alcohol oxidase (dodecanoate)
   O2 + -hydroxy-dodecanoate -> H2O + -oxo-dodecanoate  (cytoplasm)

4. Aldehyde dehydrogenase (hydroxy-dodecanoate)
   H2O + Nicotinamide adenine dinucleotide + -oxo-dodecanoate -> H+ + Nicotinamide adenine dinucleotide - reduced + Dodecanedioate  (cytoplasm)